# Selenocompound metabolism - Salmonella enterica subsp. enterica serovar Typhi P-stx-12
KEGG pathway sex00450
Organism: Salmonella enterica subsp. enterica serovar Typhi P-stx-12 (Prokaryotes > Bacteria > Enterobacteria > Salmonella)
Derived from the reference map by orthology, which does not show that the pathway is active here.
Only part of this genome's gene assignments is listed here.
Class: Metabolism > Metabolism of other amino acids

## Reactions
  L-Selenocysteine => L-Alanine + Hydrogen selenide. L-Selenocysteine + Reduced acceptor <=> Hydrogen selenide + L-Alanine + Acceptor (R03599, EC 4.4.1.16). Catalysed by cysteine desulfurase / selenocysteine lyase: STBHUCCB_13310.
  Hydrogen selenide => Selenophosphoric acid. ATP + Hydrogen selenide + H2O <=> AMP + Selenophosphoric acid + Orthophosphate (R03595, EC 2.7.9.3). Catalysed by selenide, water dikinase: STBHUCCB_12630.
  L-Seryl-tRNA(Sec) + Selenophosphoric acid => L-Selenocysteinyl-tRNA(Sec). L-Seryl-tRNA(Sec) + Selenophosphoric acid <=> L-Selenocysteinyl-tRNA(Sec) + Orthophosphate (R08219, EC 2.9.1.1). Catalysed by L-seryl-tRNA(Ser) seleniumtransferase: STBHUCCB_40490, STBHUCCB_47330.
  Selenate => Adenylyl selenate. ATP + Selenate <=> Diphosphate + Adenylyl selenate (R04929, EC 2.7.7.4). Catalysed by sulfate adenylyltransferase subunit 1: STBHUCCB_29830; sulfate adenylyltransferase subunit 2: STBHUCCB_29840.
  L-Selenocysteine => L-Selenocystathionine. O-Phosphorylhomoserine + L-Selenocysteine <=> L-Selenocystathionine + Orthophosphate (R04944, EC 2.5.1.48). Catalysed by cystathionine gamma-synthase: STBHUCCB_36970.
  L-Selenocystathionine => Selenohomocysteine. L-Selenocystathionine + H2O <=> Selenohomocysteine + Ammonia + Pyruvate (R04941, EC 4.4.1.13). Catalysed by cysteine-S-conjugate beta-lyase: STBHUCCB_32520; cysteine-S-conjugate beta-lyase: STBHUCCB_15640.
  Selenohomocysteine => L-Selenomethionine. Selenohomocysteine + 5-Methyltetrahydropteroyltri-L-glutamate <=> L-Selenomethionine + Tetrahydropteroyltri-L-glutamate (R09365, EC 2.1.1.13, 2.1.1.14). Catalysed by 5-methyltetrahydrofolate--homocysteine methyltransferase: STBHUCCB_43530; 5-methyltetrahydropteroyltriglutamate--homocysteine methyltransferase: STBHUCCB_35220.
  L-Selenomethionine => Selenomethionyl-tRNA(Met). ATP + L-Selenomethionine + tRNA(Met) <=> AMP + Diphosphate + Selenomethionyl-tRNA(Met) (R04773, EC 6.1.1.10). Catalysed by methionyl-tRNA synthetase: STBHUCCB_7490.
  L-Selenocysteine => L-Selenocystathionine. O-Succinyl-L-homoserine + L-Selenocysteine <=> L-Selenocystathionine + Succinate (R04946, EC 2.5.1.48). Catalysed by cystathionine gamma-synthase: STBHUCCB_36970.
  Selenate => Selenite. Selenite + H2O + Ferricytochrome c <=> Selenate + Ferrocytochrome c (R07229, EC 1.97.1.9). Catalysed by Tat-targeted selenate reductase subunit YnfE: STBHUCCB_15060; Tat-targeted selenate reductase subunit YnfF: STBHUCCB_15050.
  Selenite => Hydrogen selenide. Hydrogen selenide + 3 NADP+ + 3 H2O <=> Selenite + 3 NADPH + 5 H+ (R03596, EC 1.8.1.9). Catalysed by thioredoxin reductase (NADPH): STBHUCCB_20930.
  Methylselenic acid => Methaneselenol. 2 NADPH + 2 H+ + Methylselenic acid <=> 2 NADP+ + 2 H2O + Methaneselenol (R09372, EC 1.8.1.9). Catalysed by thioredoxin reductase (NADPH): STBHUCCB_20930.
